blankName (saracardoso/Metabolic_Models): Omega-6 fatty acid metabolism
Organism: Homo sapiens
39 reactions and 38 genes.

- H+ + linoleoyl-CoA + NADPH + O2 → gamma-linolenoyl-CoA + 2 H2O + NADP+ in the cytosol. MAR02368 (EC 1.14.19.3), encoded by FADS2 or FADS1 or FADS3. KEGG R03814; MetaNetX MNXR108447. Closed in the default model.
- gamma-linolenoyl-CoA + H+ + malonyl-CoA → 3-oxo-dihomo-gamma-linolenoyl-CoA + CO2 + CoA in the cytosol. MAR02371 (EC 2.3.1.199), encoded by ELOVL5 or ELOVL1 or ELOVL4 or ELOVL3 or ELOVL7 or ELOVL6 or ELOVL2. PMID 10970790, 10970790. MetaNetX MNXR103788.
- 3-oxo-dihomo-gamma-linolenoyl-CoA + H+ + NADPH → 3(S)-hydroxy-dihomo-gamma-linolenoyl-CoA + NADP+ in the cytosol. MAR02374, no gene assigned.
- 3(S)-hydroxy-dihomo-gamma-linolenoyl-CoA → H2O + trans-2-cis,cis,cis-8,11,14-eicosatetraenoyl-CoA in the cytosol. MAR02376, no gene assigned.
- H+ + NADPH + trans-2-cis,cis,cis-8,11,14-eicosatetraenoyl-CoA → dihomo-gamma-linolenoyl-CoA + NADP+ in the cytosol. MAR02378 (EC 1.3.1.93), encoded by TECR or TECRL. PMID 10970790, 10970790. MetaNetX MNXR103789.
- dihomo-gamma-linolenoyl-CoA + H+ + NADPH + O2 → arachidonyl-CoA + 2 H2O + NADP+ in the cytosol. MAR02380 (EC 1.14.19.-), encoded by FADS2 or FADS1 or FADS3. Closed in the default model.
- arachidonyl-CoA + H+ + malonyl-CoA → 3-oxo-docosa-7,10,13,16-all-cis-tetraenoyl-CoA + CO2 + CoA in the cytosol. MAR02383 (EC 2.3.1.199), encoded by ELOVL5 or ELOVL1 or ELOVL4 or ELOVL3 or ELOVL7 or ELOVL6 or ELOVL2. PMID 10970790, 10970790. MetaNetX MNXR103807, MNXR119827. Closed in the default model.
- 3-oxo-docosa-7,10,13,16-all-cis-tetraenoyl-CoA + H+ + NADPH → 3(S)-hydroxy-docosa-7,10,13,16-all-cis-tetraenoyl-CoA + NADP+ in the cytosol. MAR02387 (EC 1.1.1.330), encoded by HSD17B12. PMID 10970790, 10970790. MetaNetX MNXR103808. Closed in the default model.
- 3(S)-hydroxy-docosa-7,10,13,16-all-cis-tetraenoyl-CoA → (2E,7Z,10Z,13Z,16Z)-docosapentaenoyl-CoA + H2O in the cytosol. MAR02389 (EC 4.2.1.134), encoded by HACD3 or HIGD2A or HACD1 or HACD4 or HACD2. PMID 10970790, 10970790. MetaNetX MNXR103809. Closed in the default model.
- (2E,7Z,10Z,13Z,16Z)-docosapentaenoyl-CoA + H+ + NADPH → (7Z,10Z,13Z,16Z)-docosatetraenoyl-CoA + NADP+ in the cytosol. MAR02391, no gene assigned. Rhea 39332, 39331. Closed in the default model.
- (7Z,10Z,13Z,16Z)-docosatetraenoyl-CoA + H+ + NADPH + O2 → (4Z,7Z,10Z,13Z,16Z)-docosapentaenoyl-CoA + 2 H2O + NADP+ in the cytosol. MAR02393, no gene assigned. Closed in the default model.
- (7Z,10Z,13Z,16Z)-docosatetraenoyl-CoA + H+ + malonyl-CoA → 3-oxo-tetracosa-9,12,15,18-all-cis-tetraenoyl-CoA + CO2 + CoA in the cytosol. MAR02395 (EC 2.3.1.199), encoded by ELOVL5 or ELOVL1 or ELOVL4 or ELOVL3 or ELOVL7 or ELOVL6 or ELOVL2.
- 3-oxo-tetracosa-9,12,15,18-all-cis-tetraenoyl-CoA + H+ + NADPH → 3(S)-hydroxy-tetracosa-12,15,18,21-all-cis-tetraenoyl-CoA + NADP+ in the cytosol. MAR02397 (EC 1.1.1.330), encoded by HSD17B12. PMID 10970790, 10970790. MetaNetX MNXR103810.
- 3(S)-hydroxy-tetracosa-12,15,18,21-all-cis-tetraenoyl-CoA → 2-trans-9,12,15,18-all-cis-tetracosapentaenoyl-CoA + H2O in the cytosol. MAR02399 (EC 4.2.1.134), encoded by HACD3 or HIGD2A or HACD1 or HACD4 or HACD2. PMID 10970790, 10970790. MetaNetX MNXR103811.
- 2-trans-9,12,15,18-all-cis-tetracosapentaenoyl-CoA + H+ + NADPH → (9Z,12Z,15Z,18Z)-tetracosatetraenoyl-CoA + NADP+ in the cytosol. MAR02401 (EC 1.3.1.93), encoded by TECR or TECRL. PMID 10970790, 10970790. MetaNetX MNXR103806.
- (9Z,12Z,15Z,18Z)-tetracosatetraenoyl-CoA + H+ + NADPH + O2 → (6Z,9Z,12Z,15Z,18Z)-tetracosapentaenoyl-CoA + 2 H2O + NADP+ in the cytosol. MAR02403, no gene assigned. Closed in the default model.
- dihomo-gamma-linolenoyl-CoA + H+ + malonyl-CoA → 3-oxo-docosa-cis,cis,cis-10,13,16-trienoyl-CoA + CO2 + CoA in the cytosol. MAR02415 (EC 2.3.1.199), encoded by ELOVL5 or ELOVL1 or ELOVL4 or ELOVL3 or ELOVL7 or ELOVL6 or ELOVL2. PMID 10970790, 10970790. MetaNetX MNXR103816.
- 3-oxo-docosa-cis,cis,cis-10,13,16-trienoyl-CoA + H+ + NADPH → 3(S)-hydroxy-10,13,16-all-cis-docosatrienoyl-CoA + NADP+ in the cytosol. MAR02417 (EC 1.1.1.330), encoded by HSD17B12. PMID 10970790, 10970790. MetaNetX MNXR103817.
- 3(S)-hydroxy-10,13,16-all-cis-docosatrienoyl-CoA → H2O + trans,cis,cis,cis-2,10,13,16-docosatetraenoyl-CoA in the cytosol. MAR02419 (EC 4.2.1.134), encoded by HACD3 or HIGD2A or HACD1 or HACD4 or HACD2. PMID 10970790, 10970790. MetaNetX MNXR103818.
- H+ + NADPH + trans,cis,cis,cis-2,10,13,16-docosatetraenoyl-CoA → 10,13,16-docosatrienoyl-CoA + NADP+ in the cytosol. MAR02421 (EC 1.3.1.93), encoded by TECR or TECRL. PMID 10970790, 10970790. MetaNetX MNXR103819.
- (6Z,9Z,12Z,15Z,18Z)-tetracosapentaenoyl-CoA + O2 → H2O2 + trans-2-all-cis-6,9,12,15,18-tetracosahexaenoyl-CoA in the peroxisome. MAR02408 (EC 1.3.3.6), encoded by ACOX3 or ACOX1. PMID 11734209, 11734209.
- H2O + trans-2-all-cis-6,9,12,15,18-tetracosahexaenoyl-CoA → 3(S)-hydroxy-tetracosa-6,9,12,15,18-all-cis-pentaenoyl-CoA in the peroxisome. MAR02409 (EC 4.2.1.17), encoded by HADHA and EHHADH and ECI1 and ECI2. PMID 11734209, 11734209.
- 3(S)-hydroxy-tetracosa-6,9,12,15,18-all-cis-pentaenoyl-CoA + NAD+ → 3-oxo-all-cis-6,9,12,15,18-tetracosapentaenoyl-CoA + H+ + NADH in the peroxisome. MAR02410 (EC 1.1.1.35, 1.1.1.211), encoded by ACAA1 and EHHADH and HSD17B4. PMID 11734209, 11734209.
- 3-oxo-all-cis-6,9,12,15,18-tetracosapentaenoyl-CoA + CoA → (4Z,7Z,10Z,13Z,16Z)-docosapentaenoyl-CoA + acetyl-CoA in the peroxisome. MAR02411 (EC 2.3.1.16), encoded by ACAA1 and MYO5B. PMID 11734209, 11734209. KEGG R07953.
- H+ + linoleoyl-CoA + malonyl-CoA → 3-oxoeicosa-cis,cis-11,14-dienoyl-CoA + CO2 + CoA in the cytosol. MAR02423 (EC 2.3.1.199), encoded by ELOVL5 or ELOVL1 or ELOVL4 or ELOVL3 or ELOVL7 or ELOVL6 or ELOVL2. PMID 10970790, 10970790. MetaNetX MNXR103812.
- 3-oxoeicosa-cis,cis-11,14-dienoyl-CoA + H+ + NADPH → (3S)-hydroxy-eicosa-cis,cis-11,14-dienoyl-CoA + NADP+ in the cytosol. MAR02426 (EC 1.1.1.330), encoded by HSD17B12. PMID 10970790, 10970790. MetaNetX MNXR103813.
- (3S)-hydroxy-eicosa-cis,cis-11,14-dienoyl-CoA → H2O + trans,cis,cis-2,11,14-eicosatrienoyl-CoA in the cytosol. MAR02428 (EC 4.2.1.134), encoded by HACD3 or HIGD2A or HACD1 or HACD4 or HACD2. PMID 10970790, 10970790. MetaNetX MNXR103814.
- H+ + NADPH + trans,cis,cis-2,11,14-eicosatrienoyl-CoA → (11Z,14Z)-eicosadienoyl-CoA + NADP+ in the cytosol. MAR02430 (EC 1.3.1.93), encoded by TECR or TECRL. PMID 10970790, 10970790. MetaNetX MNXR103815.
- (11Z,14Z)-eicosadienoyl-CoA + H+ + malonyl-CoA → 3-oxodocasa-cis,cis-13,16-dienoyl-CoA + CO2 + CoA in the cytosol. MAR02433 (EC 2.3.1.199), encoded by ELOVL5 or ELOVL1 or ELOVL4 or ELOVL3 or ELOVL7 or ELOVL6 or ELOVL2. PMID 10970790, 10970790. MetaNetX MNXR103812.
- 3-oxodocasa-cis,cis-13,16-dienoyl-CoA + H+ + NADPH → (3S)-hydroxy-docasa-cis,cis-13,16-dienoyl-CoA + NADP+ in the cytosol. MAR02434 (EC 1.1.1.330), encoded by HSD17B12. PMID 10970790, 10970790. MetaNetX MNXR103813.
- (3S)-hydroxy-docasa-cis,cis-13,16-dienoyl-CoA → H2O + trans,cis,cis-2,13,16-docasatrienoyl-CoA in the cytosol. MAR02435 (EC 4.2.1.134), encoded by HACD3 or HIGD2A or HACD1 or HACD4 or HACD2. PMID 10970790, 10970790. MetaNetX MNXR103814.
- H+ + NADPH + trans,cis,cis-2,13,16-docasatrienoyl-CoA → (13Z,16Z)-docosadienoyl-CoA + NADP+ in the cytosol. MAR02436 (EC 1.3.1.93), encoded by TECR or TECRL. PMID 10970790, 10970790. MetaNetX MNXR103815.
- FAD + gamma-linolenoyl-CoA → (2E,6Z,9Z,12Z)-octadecatetraenoyl-CoA + FADH2 in the mitochondria. MAR03452 (EC 1.3.8.7, 1.3.8.8, 1.3.8.9, 1.3.99.-), encoded by ACADVL or ACADL or ACADM or ACAD9. PMID 10407780, 7775433.
- (2E,6Z,9Z,12Z)-octadecatetraenoyl-CoA + H2O → 3(S)-hydroxy-(6Z,9Z,12Z)-octadecatrienoyl-CoA in the mitochondria. MAR03453 (EC 4.2.1.17), encoded by HADHA and EHHADH and ECHS1. PMID 10407780, 7775433.
- 3(S)-hydroxy-(6Z,9Z,12Z)-octadecatrienoyl-CoA + NAD+ ⇌ 3-oxo-(6Z,9Z,12Z)-octadecatrienoyl-CoA + H+ + NADH in the mitochondria. MAR03454 (EC 1.1.1.35, 1.1.1.211), encoded by HSD17B10 and HADHA and HADH. PMID 10407780, 7775433.
- (4Z,7Z,10Z)-hexadecatrienoyl-CoA + acetyl-CoA ⇌ 3-oxo-(6Z,9Z,12Z)-octadecatrienoyl-CoA + CoA in the mitochondria. MAR03455 (EC 2.3.1.16, 1.1.1.211), encoded by HADHA and HADHB and ACAA2. PMID 10407780, 7775433.
- (4Z,7Z,10Z)-hexadecatrienoyl-CoA + O2 → (2E,4Z,7Z,10Z)-hexadecatetraenoyl-CoA + H2O2 in the mitochondria. MAR03456 (EC 1.3.8.7, 1.3.8.8, 1.3.8.9, 1.3.99.-), encoded by ACADVL or ACADL or ACADM or ACAD9. PMID 10407780, 7775433.
- (2E,4Z,7Z,10Z)-hexadecatetraenoyl-CoA + H+ + NADPH ⇌ (3Z,7Z,10Z)-hexadecatrienoyl-CoA + NADP+ in the mitochondria. MAR03457 (EC 1.3.1.34), encoded by DECR1 or DECR2. PMID 10407780, 7775433.
- (3Z,7Z,10Z)-hexadecatrienoyl-CoA → trans,cis,cis-2,7,10-hexadecatrienoyl-CoA in the mitochondria. MAR03458 (EC 5.3.3.8), encoded by ECI1 or ECI2. PMID 10407780, 7775433.

Genes: FADS2, FADS1, FADS3, ELOVL5, ELOVL1, ELOVL4, ELOVL3, ELOVL7, ELOVL6, ELOVL2, TECR, TECRL, HSD17B12, HACD3, HIGD2A, HACD1, HACD4, HACD2, ACOX3, ACOX1, HADHA, EHHADH, ECI1, ECI2, ACAA1, HSD17B4, MYO5B, ACADVL, ACADL, ACADM, ACAD9, ECHS1, HSD17B10, HADH, HADHB, ACAA2, DECR1, DECR2